A KEGG organism pathway
Organism: Yersinia pseudotuberculosis YPIII (serotype O:3) (Prokaryotes > Bacteria > Enterobacteria > Yersinia)
Projected from a reference pathway through KEGG orthologs, so not all of it need apply to this organism.

Reaction sequence 1:
Step 1: D-Fructose 6-phosphate <=> D-Mannose 6-phosphate. D-Mannose 6-phosphate <=> D-Fructose 6-phosphate (R00772, EC 5.3.1.8). Catalysed by mannose-6-phosphate isomerase: YPK_1986.
Step 2: D-Mannose 6-phosphate <=> D-Mannose 1-phosphate (R01818, EC 5.4.2.8). Catalysed by phosphomannomutase: YPK_3178, YPK_1632.
Step 3: D-Mannose 1-phosphate => GDP-mannose. GTP + D-Mannose 1-phosphate <=> Diphosphate + GDP-mannose (R00885, EC 2.7.7.13). Catalysed by mannose-1-phosphate guanylyltransferase: YPK_3181.

Reaction sequence 2:
Step 1: GDP-mannose => GDP-4-dehydro-6-deoxy-D-mannose. GDP-mannose <=> GDP-4-dehydro-6-deoxy-D-mannose + H2O (R00888, EC 4.2.1.47). Catalysed by GDPmannose 4,6-dehydratase: YPK_3183.
Step 2: GDP-4-dehydro-6-deoxy-D-mannose => GDP-L-fucose. GDP-L-fucose + NADP+ <=> GDP-4-dehydro-6-deoxy-D-mannose + NADPH + H+ (R05692, EC 1.1.1.271). Catalysed by GDP-L-fucose synthase: YPK_3182.

Further reactions:
* D-Fructose => D-Fructose 6-phosphate. ATP + D-Fructose <=> ADP + D-Fructose 6-phosphate (R00760, EC 2.7.1.4). Catalysed by fructokinase: YPK_3279.
* D-Fructose 6-phosphate => D-Fructose 1,6-bisphosphate. ATP + D-Fructose 6-phosphate <=> ADP + D-Fructose 1,6-bisphosphate (R00756, EC 2.7.1.11). Catalysed by 6-phosphofructokinase 1: YPK_4126.
* D-Fructose 1,6-bisphosphate => D-Fructose 6-phosphate. D-Fructose 1,6-bisphosphate + H2O <=> D-Fructose 6-phosphate + Orthophosphate (R00762, EC 3.1.3.11). Catalysed by fructose-1,6-bisphosphatase II: YPK_4114; fructose-1,6-bisphosphatase I: YPK_3766.
* D-Fructose 1,6-bisphosphate <=> D-Glyceraldehyde 3-phosphate. D-Fructose 1,6-bisphosphate <=> Glycerone phosphate + D-Glyceraldehyde 3-phosphate (R01068, EC 4.1.2.13). Catalysed by fructose-bisphosphate aldolase, class II: YPK_0853, YPK_0129.
* D-Glyceraldehyde 3-phosphate <=> Glycerone phosphate (R01015, EC 5.3.1.1). Catalysed by triosephosphate isomerase (TIM): YPK_4118.
* D-Fructose 1-phosphate <=> Glycerone phosphate + D-Glyceraldehyde (R02568, EC 4.1.2.13). Catalysed by fructose-bisphosphate aldolase, class II: YPK_0853, YPK_0129.
* D-Fructose 1-phosphate => D-Fructose 1,6-bisphosphate. ATP + D-Fructose 1-phosphate <=> ADP + D-Fructose 1,6-bisphosphate (R13203, EC 2.7.1.56). Catalysed by 1-phosphofructokinase: YPK_2763.
* D-Fructose => D-Fructose 1-phosphate. Protein N(pi)-phospho-L-histidine + D-Fructose <=> Protein histidine + D-Fructose 1-phosphate (R03232, EC 2.7.1.202). Catalysed by fructose PTS system EIIB component: YPK_2762.
* D-Mannose => D-Mannose 6-phosphate. Protein N(pi)-phospho-L-histidine + D-Mannose <=> Protein histidine + D-Mannose 6-phosphate (R02630, EC 2.7.1.191). Catalysed by mannose PTS system EIIA component: YPK_2464; mannose PTS system EIIC component: YPK_2465; mannose PTS system EIID component: YPK_2466.
* L-Rhamnose <=> L-Rhamnulose (R02437, EC 5.3.1.14). Catalysed by L-rhamnose isomerase: YPK_3846.
* L-Rhamnulose => L-Rhamnulose 1-phosphate. ATP + L-Rhamnulose <=> ADP + L-Rhamnulose 1-phosphate (R03014, EC 2.7.1.5). Catalysed by rhamnulokinase: YPK_3845.
* L-Rhamnulose 1-phosphate => (S)-Lactaldehyde + Glycerone phosphate. L-Rhamnulose 1-phosphate <=> Glycerone phosphate + (S)-Lactaldehyde (R02263, EC 4.1.2.19). Catalysed by rhamnulose-1-phosphate aldolase: YPK_3847.
* 2,4-Diketo-3-deoxy-L-fuconate => (S)-Lactate. 2,4-Diketo-3-deoxy-L-fuconate + H2O <=> (S)-Lactate + Pyruvate (R10691, EC 3.7.1.26). Catalysed by 2,4-didehydro-3-deoxy-L-rhamnonate hydrolase: YPK_2509.
* alpha-D-Glucose <=> D-Fructose (R00878, EC 5.3.1.5). Catalysed by xylose isomerase: YPK_0056.
* D-Allose 6-phosphate <=> D-Allulose 6-phosphate (R09030, EC 5.3.1.6). Catalysed by ribose 5-phosphate isomerase B: YPK_3422.
* L-Fuconate => 2-Dehydro-3-deoxy-L-fuconate. L-Fuconate <=> 2-Dehydro-3-deoxy-L-fuconate + H2O (R03688, EC 4.2.1.68). Catalysed by L-fuconate dehydratase: YPK_2508.
* 2-Dehydro-3-deoxy-L-fuconate => 2,4-Diketo-3-deoxy-L-fuconate. 2-Dehydro-3-deoxy-L-fuconate + NAD+ <=> 2,4-Diketo-3-deoxy-L-fuconate + NADH + H+ (R10690, EC 1.1.1.434). Catalysed by 2-dehydro-3-deoxy-L-fuconate 4-dehydrogenase: YPK_2510.
* D-Mannitol 1-phosphate <=> D-Fructose 6-phosphate. D-Mannitol 1-phosphate + NAD+ <=> D-Fructose 6-phosphate + NADH + H+ (R00758, EC 1.1.1.17). Catalysed by mannitol-1-phosphate 5-dehydrogenase: YPK_0027.
* Mannitol <=> D-Fructose. Mannitol + NAD+ <=> D-Fructose + NADH + H+ (R00868, EC 1.1.1.11). Catalysed by D-arabinitol 4-dehydrogenase: YPK_1922.
* D-Mannitol 1-phosphate <=> Mannitol. D-Mannitol 1-phosphate + H2O <=> Mannitol + Orthophosphate (R02167, EC 3.1.3.22). Catalysed by mannitol-1-/sugar-/sorbitol-6-phosphatase: YPK_1554; mannitol-1-/sugar-/sorbitol-6-/2-deoxyglucose-6-phosphatase: YPK_1808.
* Mannitol => D-Mannitol 1-phosphate. Protein N(pi)-phospho-L-histidine + Mannitol <=> Protein histidine + D-Mannitol 1-phosphate (R02704, EC 2.7.1.197). Catalysed by mannitol PTS system EIIA component: YPK_0026.

This pathway is Fructose and mannose metabolism - Yersinia pseudotuberculosis YPIII (serotype O:3).
KEGG pathway ypy00051
Class: Metabolism > Carbohydrate metabolism

Modules complete in this genome:
* GDP-L-Fuc biosynthesis, GDP-Man => GDP-L-Fuc (M01016)
* GDP-Man biosynthesis, Fru-6P => GDP-Man (M01000)
